One subsystem of Path2Models BMID000000141493, a genome-scale metabolic model of Thermotoga lettingae (strain ATCC BAA-301 / DSM 14385 / TMO): 15 reactions and 16 genes.
The model assigns no subsystems; reactions are grouped by the KEGG pathway of their KEGG reaction, so a group may be only a fragment of its pathway. Arrows are two-way because the pipeline did not curate directions.

1. L-Valine:2-oxoglutarate aminotransferase, EC 2.6.1.42, 2.6.1.6
   3-methyl-2-oxobutanoate + L-glutamate <=> L-valine zwitterion + 2-oxoglutarate  (intracellular)
   Genes: Tlet_1058 or MetaCyc_GI64_1084_MONOMER

2. L-aspartate 1-carboxy-lyase (beta-alanine-forming), EC 4.1.1.11, 4.1.1.15
   H(+) + L-aspartate(1-) <=> CO(2) + beta-alanine zwitterion  (intracellular)
   Genes: Tlet_0872 or MetaCyc_GI64_893_MONOMER

3. (R)-Pantoate:beta-alanine ligase (AMP-forming), EC 6.3.2.1
   H(+) + diphosphate(3-) + AMP + (R)-pantothenate <=> beta-alanine zwitterion + ATP + (R)-pantoate  (intracellular)
   Genes: Tlet_1666 or MetaCyc_GI64_1707_MONOMER

4. Pantothenate amidohydrolase, EC 3.5.1.22
   H2O + (R)-pantothenate <=> beta-alanine zwitterion + (R)-pantoate  (intracellular)
   Genes: Tlet_1666

5. (R)-Pantoate:NADP+ 2-oxidoreductase, EC 1.1.1.169
   H(+) + NADPH + 2-dehydropantoate <=> NADP(+) + (R)-pantoate  (intracellular)

6. N-[(R)-4'-Phosphopantothenoyl]-L-cysteine carboxy-lyase, EC 4.1.1.36
   H(+) + N-[(R)-4-phosphonatopantothenoyl]-L-cysteinate <=> CO(2) + D-pantetheine 4'-phosphate  (intracellular)
   Genes: Tlet_1626 or MetaCyc_GI64_1666_MONOMER

7. ATP:pantothenate 4'-phosphotransferase, EC 2.7.1.33, 2.7.1.34
   H(+) + D-pantetheine 4'-phosphate + ADP <=> pantetheine + ATP  (intracellular)
   Genes: Tlet_0771

8. ATP:pantetheine-4'-phosphate adenylyltransferase, EC 2.7.7.3
   H(+) + ATP + D-pantetheine 4'-phosphate <=> diphosphate(3-) + 3'-dephospho-CoA(2-)  (intracellular)
   Genes: Tlet_0458 or MetaCyc_GI64_463_MONOMER

9. ATP:dephospho-CoA 3'-phosphotransferase, EC 2.7.1.24
   H(+) + CoA + ADP <=> ATP + 3'-dephospho-CoA(2-)  (intracellular)
   Genes: Tlet_1662 or MetaCyc_GI64_1702_MONOMER

10. Dephospho-CoA nucleotidohydrolase, EC 3.6.1.9
   H2O + 3'-dephospho-CoA(2-) <=> 2 H(+) + AMP + D-pantetheine 4'-phosphate  (intracellular)
   Genes: Tlet_0458

11. (R)-4'-Phosphopantothenate:L-cysteine ligase, EC 6.3.2.5
   H(+) + diphosphate(3-) + AMP + N-[(R)-4-phosphonatopantothenoyl]-L-cysteinate <=> ATP + (R)-4'-phosphopantothenate + L-cysteine zwitterion  (intracellular)
   Genes: Tlet_1626

12. (R)-4'-Phosphopantothenate:L-cysteine ligase, EC 6.3.2.5
   (R)-4'-phosphopantothenate + L-cysteine zwitterion + CTP(3-) <=> H(+) + diphosphate(3-) + CMP + N-[(R)-4-phosphonatopantothenoyl]-L-cysteinate  (intracellular)
   Genes: Tlet_1626 or MetaCyc_GI64_1666_MONOMER

13. ATP:pantothenate 4'-phosphotransferase, EC 2.7.1.33
   H(+) + N-[(R)-4-phosphonatopantothenoyl]-L-cysteinate + ADP <=> ATP + N-[(R)-pantothenoyl]-L-cysteinate  (intracellular)
   Genes: Tlet_0771

14. ATP:pantothenate 4'-phosphotransferase, EC 2.7.1.33
   H(+) + (R)-4'-phosphopantothenate + ADP <=> ATP + (R)-pantothenate  (intracellular)
   Genes: Tlet_0771 or MetaCyc_GI64_787_MONOMER

15. 5,10-Methylenetetrahydrofolate:3-methyl-2-oxobutanoate hydroxymethyltransferase, EC 2.1.2.11
   (6R)-5,10-methylenetetrahydrofolate + H2O + 3-methyl-2-oxobutanoate <=> (6S)-5,6,7,8-tetrahydrofolate + 2-dehydropantoate  (intracellular)
   Genes: Tlet_0415 or MetaCyc_GI64_420_MONOMER

Genes: Tlet_1058, MetaCyc_GI64_1084_MONOMER, Tlet_1666, MetaCyc_GI64_1707_MONOMER, Tlet_0872, MetaCyc_GI64_893_MONOMER, Tlet_1662, MetaCyc_GI64_1702_MONOMER, Tlet_0771, Tlet_1626, MetaCyc_GI64_1666_MONOMER, MetaCyc_GI64_787_MONOMER, Tlet_0415, MetaCyc_GI64_420_MONOMER, Tlet_0458, MetaCyc_GI64_463_MONOMER

Subsystem: Pantothenate and CoA biosynthesis